A KEGG organism pathway
Organism: Listeria ivanovii subsp. ivanovii WSLC 3010 (Prokaryotes > Bacteria > Bacilli > Listeria)
Projected from a reference pathway through KEGG orthologs, so not all of it need apply to this organism.

Reactions:
* UDP-N-acetyl-alpha-D-glucosamine => UDP-N-acetyl-3-(1-carboxyvinyl)-D-glucosamine. Phosphoenolpyruvate + UDP-N-acetyl-alpha-D-glucosamine <=> UDP-N-acetyl-3-(1-carboxyvinyl)-D-glucosamine + Orthophosphate (R00660, EC 2.5.1.7). Catalysed by UDP-N-acetylglucosamine 1-carboxyvinyltransferase: JL52_12845, JL52_12995.
* UDP-N-acetyl-3-(1-carboxyvinyl)-D-glucosamine => UDP-N-acetylmuramate. UDP-N-acetylmuramate + NAD+ <=> UDP-N-acetyl-3-(1-carboxyvinyl)-D-glucosamine + NADH + H+ (R03191, EC 1.3.1.98). Catalysed by UDP-N-acetylmuramate dehydrogenase: murB (JL52_07255).
* UDP-N-acetylmuramate => UDP-N-acetylmuramoyl-L-alanine. ATP + UDP-N-acetylmuramate + L-Alanine <=> ADP + Orthophosphate + UDP-N-acetylmuramoyl-L-alanine (R03193, EC 6.3.2.8). Catalysed by UDP-N-acetylmuramate--alanine ligase: JL52_08180.
* UDP-N-acetylmuramoyl-L-alanine => UDP-N-acetylmuramoyl-L-alanyl-D-glutamate. ATP + UDP-N-acetylmuramoyl-L-alanine + D-Glutamate <=> ADP + Orthophosphate + UDP-N-acetylmuramoyl-L-alanyl-D-glutamate (R02783, EC 6.3.2.9). Catalysed by UDP-N-acetylmuramoylalanine--D-glutamate ligase: murD (JL52_10590).
* UDP-N-acetylmuramoyl-L-alanyl-gamma-D-glutamyl-L-lysine + D-Alanyl-D-alanine => UDPMurNAc(oyl-L-Ala-D-gamma-Glu-L-Lys-D-Ala-D-Ala). ATP + UDP-N-acetylmuramoyl-L-alanyl-gamma-D-glutamyl-L-lysine + D-Alanyl-D-alanine <=> ADP + Orthophosphate + UDPMurNAc(oyl-L-Ala-D-gamma-Glu-L-Lys-D-Ala-D-Ala) (R04573, EC 6.3.2.10). Catalysed by UDP-N-acetylmuramoyl-tripeptide--D-alanyl-D-alanine ligase: JL52_04265.
* UDPMurNAc(oyl-L-Ala-D-gamma-Glu-L-Lys-D-Ala-D-Ala) + di-trans,poly-cis-Undecaprenyl phosphate => MurAc(oyl-L-Ala-D-gamma-Glu-L-Lys-D-Ala-D-Ala)-diphospho-undecaprenol. UDPMurNAc(oyl-L-Ala-D-gamma-Glu-L-Lys-D-Ala-D-Ala) + di-trans,poly-cis-Undecaprenyl phosphate <=> UMP + MurAc(oyl-L-Ala-D-gamma-Glu-L-Lys-D-Ala-D-Ala)-diphospho-undecaprenol (R05629, EC 2.7.8.13). Catalysed by phospho-N-acetylmuramoyl-pentapeptide-transferase: JL52_10595.
* MurAc(oyl-L-Ala-D-gamma-Glu-L-Lys-D-Ala-D-Ala)-diphospho-undecaprenol => Undecaprenyl-diphospho-N-acetylmuramoyl-(N-acetylglucosamine)-L-alanyl-gamma-D-glutamyl-L-lysyl-D-alanyl-D-alanine. MurAc(oyl-L-Ala-D-gamma-Glu-L-Lys-D-Ala-D-Ala)-diphospho-undecaprenol + UDP-N-acetyl-alpha-D-glucosamine <=> Undecaprenyl-diphospho-N-acetylmuramoyl-(N-acetylglucosamine)-L-alanyl-gamma-D-glutamyl-L-lysyl-D-alanyl-D-alanine + UDP (R05662, EC 2.4.1.227). Catalysed by UDP-N-acetylglucosamine--N-acetylmuramyl-(pentapeptide) pyrophosphoryl-undecaprenol N-acetylglucosamine transferase: JL52_10585.
* UDP-N-acetylmuramoyl-L-alanyl-D-glutamate => UDP-N-acetylmuramoyl-L-alanyl-gamma-D-glutamyl-meso-2,6-diaminopimelate. ATP + UDP-N-acetylmuramoyl-L-alanyl-D-glutamate + meso-2,6-Diaminoheptanedioate <=> ADP + Orthophosphate + UDP-N-acetylmuramoyl-L-alanyl-gamma-D-glutamyl-meso-2,6-diaminopimelate (R02788, EC 6.3.2.13). Catalysed by UDP-N-acetylmuramoyl-L-alanyl-D-glutamate--2,6-diaminopimelate ligase: JL52_10600.
* UDP-N-acetylmuramoyl-L-alanyl-gamma-D-glutamyl-meso-2,6-diaminopimelate + D-Alanyl-D-alanine => UDP-N-acetylmuramoyl-L-alanyl-D-glutamyl-6-carboxy-L-lysyl-D-alanyl-D-alanine. ATP + UDP-N-acetylmuramoyl-L-alanyl-gamma-D-glutamyl-meso-2,6-diaminopimelate + D-Alanyl-D-alanine <=> ADP + Orthophosphate + UDP-N-acetylmuramoyl-L-alanyl-D-glutamyl-6-carboxy-L-lysyl-D-alanyl-D-alanine (R04617, EC 6.3.2.10). Catalysed by UDP-N-acetylmuramoyl-tripeptide--D-alanyl-D-alanine ligase: JL52_04265.
* UDP-N-acetylmuramoyl-L-alanyl-D-glutamyl-6-carboxy-L-lysyl-D-alanyl-D-alanine + di-trans,poly-cis-Undecaprenyl phosphate => Undecaprenyl-diphospho-N-acetylmuramoyl-L-alanyl-D-glutamyl-meso-2,6-diaminopimeloyl-D-alanyl-D-alanine. UDP-N-acetylmuramoyl-L-alanyl-D-glutamyl-6-carboxy-L-lysyl-D-alanyl-D-alanine + di-trans,poly-cis-Undecaprenyl phosphate <=> UMP + Undecaprenyl-diphospho-N-acetylmuramoyl-L-alanyl-D-glutamyl-meso-2,6-diaminopimeloyl-D-alanyl-D-alanine (R05630, EC 2.7.8.13). Catalysed by phospho-N-acetylmuramoyl-pentapeptide-transferase: JL52_10595.
* Undecaprenyl-diphospho-N-acetylmuramoyl-L-alanyl-D-glutamyl-meso-2,6-diaminopimeloyl-D-alanyl-D-alanine => Undecaprenyl-diphospho-N-acetylmuramoyl-(N-acetylglucosamine)-L-alanyl-D-glutamyl-meso-2,6-diaminopimeloyl-D-alanyl-D-alanine. Undecaprenyl-diphospho-N-acetylmuramoyl-L-alanyl-D-glutamyl-meso-2,6-diaminopimeloyl-D-alanyl-D-alanine + UDP-N-acetyl-alpha-D-glucosamine <=> Undecaprenyl-diphospho-N-acetylmuramoyl-(N-acetylglucosamine)-L-alanyl-D-glutamyl-meso-2,6-diaminopimeloyl-D-alanyl-D-alanine + UDP (R05032, EC 2.4.1.227). Catalysed by UDP-N-acetylglucosamine--N-acetylmuramyl-(pentapeptide) pyrophosphoryl-undecaprenol N-acetylglucosamine transferase: JL52_10585.
* UDP-N-acetyl-3-(1-carboxyvinyl)-D-glucosamine => UDP-N-acetylmuramate. UDP-N-acetylmuramate + NADP+ <=> UDP-N-acetyl-3-(1-carboxyvinyl)-D-glucosamine + NADPH + H+ (R03192, EC 1.3.1.98). Catalysed by UDP-N-acetylmuramate dehydrogenase: murB.
* D-Alanine <=> D-Alanyl-D-alanine. ATP + 2 D-Alanine <=> ADP + Orthophosphate + D-Alanyl-D-alanine (R01150, EC 6.3.2.4). Catalysed by D-alanine-D-alanine ligase: ddl (JL52_04260).
* di-trans,poly-cis-Undecaprenol => di-trans,poly-cis-Undecaprenyl phosphate. ATP + di-trans,poly-cis-Undecaprenol <=> ADP + di-trans,poly-cis-Undecaprenyl phosphate (R05626, EC 2.7.1.66). Catalysed by undecaprenol kinase: JL52_07465.
* trans,trans-Farnesyl diphosphate => di-trans,poly-cis-Undecaprenyl diphosphate. trans,trans-Farnesyl diphosphate + 8 Isopentenyl diphosphate <=> di-trans,poly-cis-Undecaprenyl diphosphate + 8 Diphosphate (R06447, EC 2.5.1.31). Catalysed by undecaprenyl diphosphate synthase: JL52_06685.

Other genes on the map:
* JL52_09860: penicillin-binding protein [K05366; EC 2.4.99.28, 3.4.16.4]
* JL52_11630: penicillin-binding protein [K12555; EC 2.4.99.28, 3.4.16.4]
* JL52_05405: cell division protein FtsW [K03588; EC 2.4.99.28]
* JL52_12325: cell cycle protein [K05837; EC 2.4.99.28]
* JL52_12330: cell cycle protein [K05837; EC 2.4.99.28]
* JL52_10605: penicillin-binding protein [K08724]
* JL52_07345: penicillin-binding protein [K21465]
* JL52_14235: D-alanyl-D-alanine carboxypeptidase [K07258; EC 3.4.16.4]
* JL52_09665: D-alanyl-D-alanine carboxypeptidase [K07260; EC 3.4.17.14]

Name of this pathway: Peptidoglycan biosynthesis - Listeria ivanovii subsp. ivanovii WSLC 3010
KEGG pathway lii00550
Class: Metabolism > Glycan biosynthesis and metabolism

Peptidoglycan is a macromolecule made of long aminosugar strands cross-linked by short peptides. It forms the cell wall in bacteria surrounding the cytoplasmic membrane. The glycan strands are typically comprised of repeating N-acetylglucosamine (GlcNAc) and N-acetylmuramic acid (MurNAc) disaccharides. Each MurNAc is linked to a peptide of three to five amino acid residues. Disaccharide subunits are first assembled on the cytoplasmic side of the bacterial membrane on a polyisoprenoid anchor (lipid I and II). Polymerization of disaccharide subunits by transglycosylases and cross-linking of glycan strands by transpeptidases occur on the other side of the membrane. Bacterial cell wall biosynthesis inhibitors form a major class of antibiotics.
